KBase model GCF_000219725.1, a genome-scale metabolic model of Gracilinema caldarium DSM 7334: subsystems with one or two reactions
The model file names no subsystems; reactions are grouped by the subsystem or pathway that their identifiers have in BiGG, VMH, KEGG or MetaCyc, so a group may be only a fragment of its pathway.

S-adenosyl-L-methionine cycle I
1. S-ribosylhomocysteine lyase (rxn05958_c0), EC 4.4.1.21
   S-Ribosylhomocysteine → Homocysteine + 4-5-dihydroxy-2-3-pentanedione  (cytosol)
   Genes: SPICA_RS02430

Methane metabolism
1. ATP:D-fructose-6-phosphate 1-phosphotransferase (rxn00545_c0), EC 2.7.1.11
   ATP + D-fructose-6-phosphate ⇌ ADP + H+ + D-fructose-1,6-bisphosphate  (cytosol)
   Genes: SPICA_RS10490
2. D-fructose-1,6-bisphosphate D-glyceraldehyde-3-phosphate-lyase (glycerone-phosphate-forming) (rxn00786_c0), EC 4.1.2.13
   D-fructose-1,6-bisphosphate ⇌ Glycerone-phosphate + Glyceraldehyde3-phosphate  (cytosol)
   Genes: SPICA_RS08625

(aminomethyl)phosphonate degradation
1. diphosphate phosphohydrolase (rxn00001_c0), EC 3.6.1.1
   H2O + PPi → 2 Phosphate + H+  (cytosol)
   Genes: SPICA_RS12625

Cysteine Metabolism
1. O3-acetyl-L-serine:thiosulfate 2-amino-2-carboxyethyltransferase (reducing, L-cysteine-forming) (rxn05733_c0), EC 2.5.1.47, 2.5.1.49
   H2S2O3 + O-Acetyl-L-serine + trdrd → Acetate + H+ + Sulfite + L-Cysteine + trdox  (cytosol)
   Genes: SPICA_RS10630

Taurine and hypotaurine metabolism
1. ATP:acetate phosphotransferase (rxn00225_c0), EC 2.7.2.1, 2.7.2.15
   ATP + Acetate ⇌ ADP + Acetylphosphate  (cytosol)
   Genes: SPICA_RS12015 and SPICA_RS03580
2. acetyl-CoA:phosphate acetyltransferase (rxn00173_c0), EC 2.3.1.8
   Phosphate + Acetyl-CoA ⇌ CoA + Acetylphosphate  (cytosol)
   Genes: SPICA_RS05850

Transport, Vacuolar
1. H2Ot5 (rxn05319_c0)
   H2O [cytosol] → H2O [extracellular space]
2. GLUt2 (rxn05297_c0)
   L-Glutamate [extracellular space] + H+ [extracellular space] ⇌ L-Glutamate [cytosol] + H+ [cytosol]
   Genes: SPICA_RS02940

Inositol phosphate metabolism
1. 1D-myo-Inositol 1-phosphate phosphohydrolase (rxn00881_c0), EC 3.1.3.25
   H2O + Inositol 1-phosphate → Phosphate + L-Inositol  (cytosol)
   Genes: SPICA_RS00955
2. 1D-myo-Inositol 4-phosphate phosphohydrolase (rxn00882_c0), EC 3.1.3.25
   H2O + Inositol 4-phosphate → Phosphate + L-Inositol  (cytosol)
   Genes: SPICA_RS00955

Purine and Pyrimidine Biosynthesis
1. dihydroorotic acid (menaquinone-8) (rxn08336_c0), EC 1.3.3.1
   S-Dihydroorotate + Menaquinone 8 → Orotate + Menaquinol 8  (cytosol)
   Genes: SPICA_RS12960 and SPICA_RS12965

Phenylalanine metabolism
1. acetaldehyde:NAD+ oxidoreductase (CoA-acetylating) (rxn00171_c0), EC 1.2.1.10
   NAD + CoA + Acetaldehyde ⇌ NADH + Acetyl-CoA + H+  (cytosol)
   Genes: SPICA_RS00365
2. L-Phenylalanine:2-oxoglutarate aminotransferase (rxn00493_c0), EC 2.6.1.1, 2.6.1.5, 2.6.1.57
   2-Oxoglutarate + L-Phenylalanine ⇌ L-Glutamate + Phenylpyruvate  (cytosol)
   Genes: SPICA_RS06720 or SPICA_RS12370

Teichoic acid biosynthesis
1. trans-hexaprenyltranstransferase (rxn03891_c0), EC 2.5.1.-, 2.5.1.30
   Isopentenyldiphosphate + all-trans-Hexaprenyl diphosphate → PPi + H+ + all-trans-Heptaprenyl diphosphate  (cytosol)
   Genes: SPICA_RS13115

Carbon fixation in photosynthetic organisms
1. Sedoheptulose 1,7-bisphosphate D-glyceraldehyde-3-phosphate-lyase (rxn01334_c0), EC 4.1.2.-, 4.1.2.13
   Sedoheptulose 1,7-bisphosphate ⇌ Glycerone-phosphate + D-Erythrose4-phosphate  (cytosol)
   Genes: SPICA_RS08625
2. D-Fructose 6-phosphate:D-glyceraldehyde-3-phosphate glycolaldehyde transferase (rxn00785_c0), EC 2.2.1.1
   D-fructose-6-phosphate + Glyceraldehyde3-phosphate ⇌ D-Xylulose5-phosphate + D-Erythrose4-phosphate  (cytosol)
   Genes: SPICA_RS01245 or SPICA_RS10605 or SPICA_RS10600

Lipoic acid metabolism
1. ATP:lipoate adenylyltransferase (rxn07584_c0), EC 2.7.7.63
   ATP + Lipoate ⇌ PPi + Lipoyl-AMP  (cytosol)
   Genes: SPICA_RS10430 and SPICA_RS08785

superoxide radicals degradation
1. Superoxide:superoxide oxidoreductase (rxn00206_c0), EC 1.15.1.1
   2 H+ + 2 O2- → O2 + H2O2  (cytosol)
   Genes: SPICA_RS01540

superpathway of chorismate metabolism
1. GTP 7,8-8,9-dihydrolase (rxn00299_c0), EC 3.5.4.16
   H2O + GTP → Formate + H+ + 7,8-Dihydroneopterin 3'-triphosphate  (cytosol)
   Genes: SPICA_RS05785
2. 1,4-dihydroxy-2-naphthoate octaprenyltransferase (rxn08333_c0), EC 2.5.1.74
   1-4-Dihydroxy-2-naphthoate + Farnesylfarnesylgeraniol → CO2 + PPi + 2-Demethylmenaquinol 8  (cytosol)

Lysine degradation
1. 6-Amino-2-oxohexanoate cyclation (rxn02916_c0)
   2-Oxo-6-aminocaproate → H2O + H+ + delta1-Piperideine-2-carboxylate  (cytosol)
2. L-Lysine 2,3-aminomutase (rxn00321_c0), EC 5.4.3.2
   L-Lysine ⇌ L-beta-Lysine  (cytosol)
   Genes: SPICA_RS03800

Nitrogen metabolism
1. carbonate hydro-lyase (carbon-dioxide-forming) (rxn00102_c0), EC 4.2.1.1
   H+ + H2CO3 ⇌ H2O + CO2  (cytosol)
   Genes: SPICA_RS11455

Citric Acid Cycle
1. fumarate reductase (rxn08527_c0), EC 1.3.99.1
   Fumarate + Menaquinol 8 ⇌ Succinate + Menaquinone 8  (cytosol)
   Genes: SPICA_RS12335 or SPICA_RS01705
2. fumarate reductase (rxn08528_c0), EC 1.3.99.1
   Fumarate + 2-Demethylmenaquinol 8 ⇌ Succinate + 2-Demethylmenaquinone 8  (cytosol)
   Genes: SPICA_RS12335 or SPICA_RS01705

rubber biosynthesis
1. Farnesyl diphosphate:Isopentenyl diphosphate farnesyl cistransferase (rxn03843_c0), EC 2.5.1.-
   Isopentenyldiphosphate + Farnesyldiphosphate → PPi + H+ + trans,trans,cis-Geranylgeranyl diphosphate  (cytosol)
   Genes: SPICA_RS07215

Propanoate metabolism
1. propanoyl-CoA:phosphate propanoyltransferase (rxn00670_c0), EC 2.3.1.-, 2.3.1.222, 2.3.1.8
   Phosphate + Propionyl-CoA ⇌ CoA + Propionyl phosphate  (cytosol)
   Genes: SPICA_RS05850
2. ATP:propanoate phosphotransferase (rxn00985_c0), EC 2.7.2.1, 2.7.2.15
   ATP + Propionate ⇌ ADP + Propionyl phosphate  (cytosol)
   Genes: SPICA_RS12015 and SPICA_RS03580

Glutathione metabolism
1. L-cysteinylglycine dipeptidase (rxn00650_c0), EC 3.4.11.1, 3.4.11.2, 3.4.11.23
   H2O + Cys-Gly ⇌ Glycine + L-Cysteine  (cytosol)
   Genes: SPICA_RS09215
2. glutathione gamma-glutamylaminopeptidase (rxn00350_c0), EC 2.3.2.2, 3.4.19.13
   L-Glutamate + Cys-Gly → H2O + GSH  (cytosol)

heterolactic fermentation
1. rxn11040 (rxn11040_c0), EC 1.1.1.343, 1.1.1.44
   NAD + 6-Phospho-D-gluconate ⇌ NADH + CO2 + D-Ribulose5-phosphate  (cytosol)
   Genes: SPICA_RS13310

superpathway of methylglyoxal degradation
1. D-lactate dehydrogenase (rxn08783_c0), EC 1.1.-.-, 1.1.2.4, 1.1.5.-
   D-Lactate + Ubiquinone-8 → Pyruvate + Ubiquinol-8  (cytosol)
   Genes: SPICA_RS04890

aerobic respiration I (cytochrome c)
1. dihydronicotinamide adenine dinucleotide-coenzyme Q reductase (rxn08975_c0), EC 1.6.5.2, 1.6.5.3, 1.6.5.9
   NADH + H+ + Ubiquinone-8 → NAD + Ubiquinol-8  (cytosol)
   Genes: SPICA_RS13110
2. fumarate reductase complex (i.e. FRD, involved in anaerobic respiration, repressed in aerobic respiration) (rxn09272_c0), EC 1.3.5.1, 1.3.99.1
   Succinate + Ubiquinone-8 ⇌ Fumarate + Ubiquinol-8  (cytosol)
   Genes: SPICA_RS12335 or SPICA_RS01705

acetoin degradation
1. acetyl-CoA:acetoin O-acetyltransferase (rxn09953_c0), EC 2.3.1.190
   NAD + CoA + ACTN ⇌ NADH + Acetyl-CoA + H+ + Acetaldehyde  (cytosol)
   Genes: SPICA_RS10075

ophiobolin F biosynthesis
1. geranylgeranyl-diphosphate:isopentenyl-diphosphate transtransferase (rxn05287_c0), EC 2.5.1.81
   Isopentenyldiphosphate + Geranylgeranyl diphosphate → PPi + H+ + pendp  (cytosol)
   Genes: SPICA_RS13115

enterobacterial common antigen biosynthesis
1. UDP-N-acetyl-D-glucosamine:undecaprenyl-phosphate N-acetyl-D-glucosamine phosphotransferase (rxn08040_c0), EC 2.7.8.33
   UDP-N-acetylglucosamine + Undecaprenylphosphate ⇌ UMP + Undecaprenyl diphospho N-acetyl-glucosamine  (cytosol)
   Genes: SPICA_RS06730

Quinone Biosynthesis
1. PPTT (rxn03892_c0), EC 2.5.1.-, 2.5.1.33
   Isopentenyldiphosphate + pendp → PPi + H+ + all-trans-Hexaprenyl diphosphate  (cytosol)
   Genes: SPICA_RS13115

Phosphonate and phosphinate metabolism
1. (2-Aminoethyl)phosphonate:pyruvate aminotransferase (rxn02900_c0), EC 2.6.1.37
   Pyruvate + Ciliatine ⇌ L-Alanine + Phosphonoacetaldehyde  (cytosol)
   Genes: SPICA_RS06780

long-chain fatty acid activation
1. acyl-coenzyme A ligase (rxn09449_c0), EC 6.2.1.3
   ATP + CoA + ocdca → PPi + AMP + H+ + strcoa  (cytosol)
   Genes: SPICA_RS11830 and SPICA_RS01490 and SPICA_RS14460 and SPICA_RS14065 and SPICA_RS12320
2. acyl-coenzyme A ligase (rxn05736_c0), EC 6.2.1.3
   ATP + CoA + Myristic acid → PPi + AMP + H+ + Myristoyl-CoA  (cytosol)
   Genes: SPICA_RS11830 and SPICA_RS01490 and SPICA_RS14460 and SPICA_RS14065 and SPICA_RS12320

Central Metabolism
1. 2-oxoglutarate synthase (rev) (rxn05939_c0), EC 1.2.7.3
   CO2 + H+ + Succinyl-CoA + Reducedferredoxin ⇌ CoA + 2-Oxoglutarate + Oxidizedferredoxin  (cytosol)
   Genes: SPICA_RS13370 or SPICA_RS13360 or SPICA_RS13365

Carbon fixation pathways in prokaryotes
1. Succinate:(acceptor) oxidoreductase (rxn00288_c0), EC 1.3.99.1
   Fumarate + FADH2 → FAD + Succinate + H+  (cytosol)
   Genes: SPICA_RS01705 or SPICA_RS12335

Channel-type facilitator
1. potassium transport out via proton antiport (rxn05596_c0), EC 2.A.37.-.-
   H+ [extracellular space] + K+ [cytosol] ⇌ H+ [cytosol] + K+ [extracellular space]
   Genes: SPICA_RS14395 or SPICA_RS12750 or (SPICA_RS12745 and SPICA_RS14390)

Nucleotide Metabolism
1. adenylate kinase (Inorganic triphosphate) (rxn10052_c0)
   AMP + Triphosphate ⇌ ADP + PPi  (cytosol)
   Genes: SPICA_RS10050

arsenic detoxification (mammals)
1. arsenite transporter via uniport (rxn05507_c0)
   Arsenite [cytosol] ⇌ Arsenite [extracellular space]
   Genes: SPICA_RS06380

Aminobenzoate degradation
1. 4-Nitrophenyl phosphate phosphohydrolase (rxn02166_c0), EC 3.1.3.1, 3.1.3.2, 3.1.3.41
   H2O + 4-Nitrophenyl phosphate → Phosphate + PNP  (cytosol)
   Genes: SPICA_RS03650

superpathway of histidine, purine, and pyrimidine biosynthesis
1. (S)-dihydroorotate:quinone oxidoreductase (rxn08335_c0), EC 1.3.3.1, 1.3.5.2
   S-Dihydroorotate + Ubiquinone-8 → Orotate + Ubiquinol-8  (cytosol)
   Genes: SPICA_RS12960 and SPICA_RS12965

Transport, Outer Membrane Porin
1. Potassium uptake (rxn05206_c0), EC 1.A.1.-.-
   K+ [extracellular space] ⇌ K+ [cytosol]
   Genes: SPICA_RS02340

sedoheptulose bisphosphate bypass
1. ATP:Sedoheptulose 7-phosphate 1-phosphotransferase (rxn01343_c0), EC 2.7.1.11
   ATP + Sedoheptulose7-phosphate ⇌ ADP + H+ + Sedoheptulose 1,7-bisphosphate  (cytosol)
   Genes: SPICA_RS10490

pentose phosphate pathway (oxidative branch) I
1. D-glucose-6-phosphate:NADP+ 1-oxidoreductase (rxn00604_c0), EC 1.1.1.363, 1.1.1.49
   NADP + D-glucose-6-phosphate ⇌ NADPH + H+ + 6-phospho-D-glucono-1-5-lactone  (cytosol)
   Genes: SPICA_RS04880

Fatty acid activation
1. fatty-acid--CoA ligase (octadecenoate) (rxn09448_c0)
   ATP + CoA + octadecenoate → PPi + AMP + Octadecenoyl-CoA  (cytosol)
   Genes: SPICA_RS11830 and SPICA_RS01490 and SPICA_RS14460 and SPICA_RS14065 and SPICA_RS12320

Lipid A-core biosynthesis (E. coli K-12)
1. heptosyltransferase I (LPS core synthesis) (rxn08710_c0), EC 2.4.-.-
   3 H+ + kdo2-lipid a + ADP-L-glycero-D-manno-heptose → ADP + heptosyl-kdo2-lipidA  (cytosol)
2. heptosyltransferase II (LPS core synthesis) (rxn08711_c0), EC 2.-.-.-
   ADP-L-glycero-D-manno-heptose + heptosyl-kdo2-lipidA → ADP + heptosyl-heptosyl-kdo2-lipidA  (cytosol)

Valine, leucine, and isoleucine metabolism
1. 3-isopropylmalate dehydrogenase (rxn13022_c0)
   NAD + 2-Isopropylmalate → NADH + CO2 + 4MOP  (cytosol)

L-isoleucine degradation I
1. (S)-3-methyl-2-oxopentanoate:NAD+ 2-oxidoreductase (CoA-methylbutanoylating) (rxn02269_c0), EC 1.2.1.-, 1.2.1.25
   NAD + CoA + 3MOP → NADH + CO2 + 2-Methylbutyryl-CoA  (cytosol)

Threonine and Lysine Metabolism
1. diaminopimelate dehydrogenase (rxn10484_c0)
   NADPH + NH3 + 2 H+ + tetrahydrodipicolinate → NADP + meso-2,6-Diaminopimelate  (cytosol)

Fatty acid synthesis
1. b-ketoacyl synthetase (n-C18:1) (rxn10030_c0)
   15 NADPH + Acetyl-CoA + 22 H+ + 8 Malonyl-CoA → 7 H2O + 15 NADP + 9 CoA + 8 CO2 + octadecenoate  (cytosol)

L-lysine biosynthesis I
1. L-Aspartate-4-semialdehyde hydro-lyase (adding pyruvate and cyclizing) (rxn01644_c0), EC 4.2.1.52
   Pyruvate + L-Aspartate4-semialdehyde → 2 H2O + H+ + Dihydrodipicolinate  (cytosol)

Lipids
1. b-ketoacyl synthetase (n-C14:0) (rxn05744_c0)
   12 NADPH + Acetyl-CoA + 17 H+ + 6 Malonyl-CoA → 5 H2O + 12 NADP + 7 CoA + 6 CO2 + Myristic acid  (cytosol)

D-arabinose degradation II
1. D-arabinose aldose-ketose-isomerase (rxn01152_c0), EC 5.3.1.3
   D-Ribulose → D-Arabinose  (cytosol)

Toluene degradation
1. 4-Hydroxybenzaldehyde:NADP+ oxidoreductase (rxn00958_c0), EC 1.2.1.7
   H2O + NADP + p-Hydroxybenzaldehyde → NADPH + 2 H+ + 4-Hydroxybenzoate  (cytosol)

L-leucine degradation I
1. 4-methyl-2-oxopentanoate:NAD+ oxidoreductase (CoA-mehtylpropanoylating) (rxn01207_c0), EC 1.2.1.25
   NAD + CoA + 4MOP → NADH + CO2 + Isovaleryl-CoA  (cytosol)